iAI563 (jopark/moorella_yarrowia): Carbohydrate Metabolism Metabolism
Organism: an organism or community that the file does not name
18 reactions and 16 genes.

- Amylotriose + 1-alpha-D-Glucopyranosyl-4-alpha-D-glucopyranose ⇌ Maltotetraose + Glucose in the cytoplasm. Amylomaltase (maltotriose) (EC 2.4.1.25), encoded by Moth_1850.
- 1-alpha-D-Glucopyranosyl-4-alpha-D-glucopyranose + Maltotetraose ⇌ Glucose + Maltopentaose in the cytoplasm. Amylomaltase (maltotetraose) (EC 2.4.1.25), encoded by Moth_1850.
- 1-alpha-D-Glucopyranosyl-4-alpha-D-glucopyranose + Maltopentaose ⇌ Glucose + Maltohexaose in the cytoplasm. Amylomaltase (maltopentaose) (EC 2.4.1.25), encoded by Moth_1850.
- 1-alpha-D-Glucopyranosyl-4-alpha-D-glucopyranose + Maltohexaose ⇌ Glucose + Maltoheptaose in the cytoplasm. Amylomaltase (maltohexaose) (EC 2.4.1.25), encoded by Moth_1850.
- Glucose ⇌ D-Fructose in the cytoplasm. xylose isomerase (EC 5.3.1.5), encoded by Moth_2026.
- Nicotinamideadeninedinucleotide + Glycerol ⇌ H+ + Nicotinamideadeninedinucleotide-reduced + 1,3-Dihydroxypropan-2-one in the cytoplasm. Glycerol dehydrogenase (EC 1.1.1.6), encoded by Moth_0464.
- Nicotinamideadeninedinucleotide + D-Mannonate ⇌ H+ + Nicotinamideadeninedinucleotide-reduced + D-Fructuronic-acid in the cytoplasm. D-Mannonate:NAD+ 5-oxidoreductase (EC 1.1.1.57), encoded by Moth_0429.
- D-Mannonate → H2O + 2-keto-3-deoxygluconate in the cytoplasm. D-mannonate hydro-lyase (EC 4.2.1.8), encoded by Moth_0430.
- Adenosine-5'-triphosphate + 2-keto-3-deoxygluconate ⇌ Adenosine-5'-diphosphate + 2-keto-3-deoxy-6-phospho-gluconate in the cytoplasm. ATP:2-dehydro-3-deoxy-D-gluconate 6-phosphotransferase (EC 2.7.1.45), encoded by Moth_0419.
- Adenosine-5'-triphosphate + D-Lyxulose ⇌ Adenosine-5'-diphosphate + D-xylulose-5-phosphate in the cytoplasm. xylulokinase (EC 2.7.1.17), encoded by Moth_2025.
- deoxyribose-1-phosphate ⇌ deoxyribose-5-phosphate in the cytoplasm. 2-Deoxy-D-ribose 1-phosphate 1,5-phosphomutase (EC 5.4.2.7), encoded by Moth_1500.
- L-tartarate → H2O + keto-Oxaloacetate in the cytoplasm. (R,R)-Tartrate hydro-lyase (EC 4.2.1.32), encoded by Moth_2282 and Moth_2283.
- UDP-alpha-D-glucose + glucose-6-phosphate ⇌ D-trehalose-6-phosphate + Uridine-5'-diphosphate in the cytoplasm. UDPglucose:D-glucose-6-phosphate 1-alpha-D-glucosyltransferase (EC 2.4.1.15), encoded by Moth_1367.
- H2O + D-trehalose-6-phosphate → Orthophosphoric-acid + H+ + Trehalose in the cytoplasm. Trehalose-6-phosphate phosphohydrolase (EC 3.1.3.12), encoded by Moth_1368.
- Xylose ⇌ D-Lyxulose in the cytoplasm. xylose isomerase (EC 5.3.1.5), encoded by Moth_2026.
- Hydroxyacetic-acid + Ubiquinone-8 ⇌ Glyoxylic acid + Ubiquinol-8 in the cytoplasm. Glycolate dehydrogenase, encoded by Moth_0039 and Moth_0037 and Moth_0038 and Moth_2307.
- Menaquinone-8 + Hydroxyacetic-acid ⇌ Menaquinol-8 + Glyoxylic acid in the cytoplasm. Glycolate dehydrogenase, encoded by Moth_0039 and Moth_0037 and Moth_0038 and Moth_2307.
- Hydroxyacetic-acid + 2-Demethylmenaquinone-8 ⇌ Glyoxylic acid + 2-Demethylmenaquinol-8 in the cytoplasm. Glycolate dehydrogenase, encoded by Moth_0039 and Moth_0037 and Moth_0038 and Moth_2307.